Galactose metabolism in Bacteroides ovatus
Subsystem of 28116.7 (emmamglass/PATHGENN), a genome-scale metabolic model of Bacteroides ovatus. It holds 21 reactions and 85 genes.
The model file names no subsystems; reactions are grouped by the subsystem or pathway that their identifiers have in BiGG, VMH, KEGG or MetaCyc, so a group may be only a fragment of its pathway.
Gene identifiers with a prefix, such as tsc:TSC_c19250, appear to be sequence matches in KEGG and can belong to other species.

1. Lactose galactohydrolase (rxn35560_c), EC 3.2.1.108
   beta-Lactose + H2O <-> beta D-Galactose + ALPHA-D-GLUCOSE  (cytosol)
   Genes: tsc:TSC_c19250 or boa:Bovatus_02520 or boa:Bovatus_04876 or marf:CJ739_943 or com:CMT41_17145 or boa:Bovatus_00033 or boa:Bovatus_02309 or boa:Bovatus_04513 or boa:Bovatus_00679 or bxy:BXY_48310 or bcel:BcellWH2_03602 or boa:Bovatus_00659 or fmg:HYN48_03960 or lrs:PX52LOC_03356 or arv:C7N77_03535 or mgot:MgSA37_02225 or ttf:THTE_2820 or boa:Bovatus_02565 or boa:Bovatus_03459 or boa:Bovatus_02544 or sphe:GFH32_12385 or boa:Bovatus_01699 or ttj:TTHB032 or mbas:ALGA_0699 or vbh:CMV30_05015 or boa:Bovatus_03120 or boa:Bovatus_02514 or echi:FKX85_07850 or coc:Coch_1011 or boa:Bovatus_03105 or psn:Pedsa_3402 or pbk:Back11_57910 or boa:Bovatus_03800 or paeh:H70357_13430 or boa:Bovatus_02515 or vbh:CMV30_06060 or bth:BT_3293 or dys:G7050_11075 or boa:Bovatus_03065 or alus:STSP2_02529 or boa:Bovatus_00172 or boa:Bovatus_00864 or boa:Bovatus_02564 or pmw:B2K_29645

2. Sucrose Alpha-Glucohydrolase (rxn33488_c), EC 3.2.1.10, 3.2.1.20, 3.2.1.26
   Sucrose + H2O <-> D-Fructose + ALPHA-D-GLUCOSE  (cytosol)
   Genes: gwc:GWCH70_0704 or gsr:GS3922_12440 or boa:Bovatus_03166 or ppq:PPSQR21_024840 or boa:Bovatus_04333 or pbj:VN24_13745 or boa:Bovatus_04111 or ppm:PPSC2_12425 or boa:Bovatus_04099 or hor:Hore_03670 or boa:Bovatus_02431 or boa:Bovatus_03177 or mbas:ALGA_4111 or acm:AciX9_0202 or boa:Bovatus_00009 or boa:Bovatus_00960 or hyj:FHG12_11455 or dori:FH5T_02365 or plut:EI981_06570 or ruf:TH63_00410 or hor:Hore_19090

3. Stachyose Fructohydrolase (rxn33560_c), EC 3.2.1.26
   H2O + Stachyose <-> D-Fructose + Manninotriose  (cytosol)
   Genes: ppq:PPSQR21_024840 or ppm:PPSC2_12425 or plut:EI981_06570

4. Raffinose Fructohydrolase (rxn31954_c), EC 3.2.1.26
   H2O + Melitose <-> D-Fructose + Melibiose  (cytosol)
   Genes: ppq:PPSQR21_024840 or ppm:PPSC2_12425 or plut:EI981_06570

5. Melibiose Galactohydrolase (rxn15139_c), EC 3.2.1.22
   Melibiose + H2O <-> alpha-D-Galactose + ALPHA-D-GLUCOSE  (cytosol)
   Genes: boa:Bovatus_02938 or boa:Bovatus_02926 or boa:Bovatus_03546 or bcel:BcellWH2_03485 or emg:BBD33_14140 or ppn:Palpr_1626 or boa:Bovatus_03161 or bvs:BARVI_10620

6. R06070 (rxn38342_c), EC 3.2.1.-, 3.2.1.22
   Melitose + H2O <-> Sucrose + alpha-D-Galactose  (cytosol)
   Genes: boa:Bovatus_02938 or boa:Bovatus_02926 or boa:Bovatus_03546 or bcel:BcellWH2_03485 or emg:BBD33_14140 or ppn:Palpr_1626 or boa:Bovatus_03161 or bvs:BARVI_10620

7. 1-alpha-D-Galactosyl-myo-inositol:sucrose (rxn33683_c), EC 2.4.1.82
   Sucrose + Galactinol <-> L-Inositol + Melitose  (cytosol)
   Genes: mas:Mahau_2006

8. 3-O-Alpha-D-Galactosyl-1D-Myo-Inositol Galactohydrolase (rxn34779_c), EC 3.2.1.22
   Galactinol + H2O <-> L-Inositol + Galactose  (cytosol)
   Genes: boa:Bovatus_02938 or boa:Bovatus_02926 or boa:Bovatus_03546 or bcel:BcellWH2_03485 or emg:BBD33_14140 or ppn:Palpr_1626 or boa:Bovatus_03161 or bvs:BARVI_10620

9. Manninotriose Galactohydrolase (rxn34778_c), EC 3.2.1.22
   Manninotriose + H2O <-> Galactose + Melibiose  (cytosol)
   Genes: boa:Bovatus_02938 or boa:Bovatus_02926 or boa:Bovatus_03546 or bcel:BcellWH2_03485 or emg:BBD33_14140 or ppn:Palpr_1626 or boa:Bovatus_03161 or bvs:BARVI_10620

10. Galactosylglycerol Galactohydrolase (rxn34772_c), EC 3.2.1.22
   Galactosylglycerol + H2O <-> Glycerol + Galactose  (cytosol)
   Genes: boa:Bovatus_02938 or boa:Bovatus_02926 or boa:Bovatus_03546 or bcel:BcellWH2_03485 or emg:BBD33_14140 or ppn:Palpr_1626 or boa:Bovatus_03161 or bvs:BARVI_10620

11. Melibiitol Galactohydrolase (rxn34777_c), EC 3.2.1.22
   Melibiitol + H2O <-> Sorbitol + Galactose  (cytosol)
   Genes: boa:Bovatus_02938 or boa:Bovatus_02926 or boa:Bovatus_03546 or bcel:BcellWH2_03485 or emg:BBD33_14140 or ppn:Palpr_1626 or boa:Bovatus_03161 or bvs:BARVI_10620

12. Epimelibiose Galactohydrolase (rxn34769_c), EC 3.2.1.22
   Epimelibiose + H2O <-> D-Mannose + Galactose  (cytosol)
   Genes: boa:Bovatus_02938 or boa:Bovatus_02926 or boa:Bovatus_03546 or bcel:BcellWH2_03485 or emg:BBD33_14140 or ppn:Palpr_1626 or boa:Bovatus_03161 or bvs:BARVI_10620

13. ATP:D-galactose 1-phosphotransferase (rxn34770_c), EC 2.7.1.6
   ATP + Galactose <-> D-Galactose 1-phosphate + ADP + H+  (cytosol)
   Genes: boa:Bovatus_00214

14. R03634 (rxn38341_c), EC 3.2.1.22
   Stachyose + H2O <-> Melitose + alpha-D-Galactose  (cytosol)
   Genes: boa:Bovatus_02938 or boa:Bovatus_02926 or boa:Bovatus_03546 or bcel:BcellWH2_03485 or emg:BBD33_14140 or ppn:Palpr_1626 or boa:Bovatus_03161 or bvs:BARVI_10620

15. 4-epimerase (rxn38829_c), EC 5.1.3.2
   UDP-glucose <-> UDP-galactose  (cytosol)
   Genes: cdj:BFC22_03380 or snx:SPNOXC14110 or boa:Bovatus_01090 or pto:PTO0541 or dsx:GD604_01460 or bvs:BARVI_07710

16. UDP-D-galactopyranose furanomutase (rxn00358_c), EC 5.4.99.9
   UDP-galactose <-> UDP-D-galacto-1,4-furanose  (cytosol)
   Genes: panp:PSNIH2_13110

17. ATP:D-tagatose-6-phosphate 1-phosphotransferase (rxn33087_c), EC 2.7.1.11, 2.7.1.144, 2.7.1.56
   D-Tagatose 6-phosphate + ATP <-> D-Tagatose 1,6-biphosphate + ADP + H+  (cytosol)
   Genes: boa:Bovatus_03488 or bxy:BXY_12410

18. CTP:D-Tagatose 6-phosphate 1-phosphotransferase (rxn32803_c), EC 2.7.1.11
   CTP + D-Tagatose 6-phosphate <-> H+ + CDP + D-Tagatose 1,6-biphosphate  (cytosol)
   Genes: bxy:BXY_12410

19. ITP:D-Tagatose 6-phosphate 1-phosphotransferase (rxn32571_c), EC 2.7.1.11
   ITP + D-Tagatose 6-phosphate <-> H+ + IDP + D-Tagatose 1,6-biphosphate  (cytosol)
   Genes: bxy:BXY_12410

20. UTP:D-Tagatose 6-phosphate 1-phosphotransferase (rxn32492_c), EC 2.7.1.11
   UTP + D-Tagatose 6-phosphate <-> UDP + H+ + D-Tagatose 1,6-biphosphate  (cytosol)
   Genes: bxy:BXY_12410

21. Protein-N(pai)-phosphohistidine:sugar N(pai)-phosphotransferase (rxn06934_c), EC 2.7.1.69
   Dulcose + Protein N-pros-phosphohistidine <-> Galactitol 1-phosphate + Protein histidine  (cytosol)
   Genes: bxy:BXY_31900